One subsystem of Leptolyngbya_sp.O-77 (paromita98/RECONSTRUCTION-OF-GENOME-SCALE-METABOLIC-MODEL), a genome-scale metabolic model of an organism or community that the file does not name: 3 reactions and 2 genes.

- D-Arabinose5-phosphate ⇌ D-Ribulose5-phosphate in the cytosol. D-arabinose-5-phosphate aldose-ketose-isomerase (EC 5.3.1.13), encoded by NZ_AP017367_1_4264006_4264899.
- H2O + Phosphoenolpyruvate + D-Arabinose5-phosphate → Phosphate + 3-Deoxy-D-manno-octulosonate8-phosphate in the cytosol. phosphoenolpyruvate:D-arabinose-5-phosphate C-(1-carboxyvinyl)transferase (phosphate-hydrolysing, 2-carboxy-2-oxoethyl-forming) (EC 2.5.1.55, 4.1.2.16), encoded by NZ_AP017367_1_4267550_4268299.
- H2O + 3-Deoxy-D-manno-octulosonate8-phosphate → Phosphate + KDO in the cytosol. 3-Deoxy-D-manno-octulosonate-8-phosphate 8-phosphohydrolase (EC 3.1.3.45), no gene assigned.

Genes: NZ_AP017367_1_4264006_4264899, NZ_AP017367_1_4267550_4268299

Subsystem: CMP-8-amino-3,8-dideoxy-D-manno-octulosonate biosynthesis